GEM_ADVE_OB3b_pMMO_DC (junwony/OB3b_GEM): Nicotinate and nicotinamide metabolism
Organism: an organism or community that the file does not name
15 reactions and 13 genes.
The model file names no subsystems; reactions are grouped by the subsystem or pathway that their identifiers have in BiGG, VMH, KEGG or MetaCyc, so a group may be only a fragment of its pathway.

1. nicotinamide-D-ribonucleotide:diphosphate phospho-alpha-D-ribosyltransferase (rxn00941_c0), EC 2.4.2.12
   PPi + Nicotinamide ribonucleotide <-> PRPP + Nicotinamide  (cytosol)
   Genes: ADVE02_v2_30133

2. Nicotinate-nucleotide:pyrophosphate phosphoribosyltransferase (carboxylating) (rxn02402_c0), EC 2.4.2.19
   H+ + PRPP + Quinolinate -> CO2 + PPi + Nicotinate ribonucleotide  (cytosol)
   Genes: ADVE02_v2_12967

3. ATP:nicotinamide-nucleotide adenylyltransferase (rxn02155_c0), EC 2.7.7.1, 2.7.7.18
   ATP + Nicotinate ribonucleotide <-> PPi + Deamido-NAD  (cytosol)
   Genes: ADVE02_v2_11835

4. Deamido-NAD+:L-glutamine amido-ligase (AMP-forming) (rxn00190_c0), EC 6.3.5.1
   H2O + ATP + L-Glutamine + Deamido-NAD -> NAD + PPi + AMP + L-Glutamate + 2 H+  (cytosol)
   Genes: ADVE02_v2_10634 and ADVE02_v2_11414

5. deamido-NAD+:ammonia ligase (AMP-forming) (rxn00138_c0), EC 6.3.5.1, 6.3.1.5
   ATP + NH3 + Deamido-NAD -> NAD + PPi + AMP + 2 H+  (cytosol)
   Genes: ADVE02_v2_10634 and ADVE02_v2_11414

6. Nicotinate D-ribonucleotide:diphosphate phosphoribosyltransferase (rxn01265_c0), EC 2.4.2.11
   PPi + Nicotinate ribonucleotide <-> PRPP + Niacin  (cytosol)
   Genes: ADVE02_v2_12605

7. Nicotinate D-ribonucleoside:orthophosphate ribosyltransferase (rxn01647_c0), EC 2.4.2.1
   Phosphate + Nicotinate D-ribonucleoside <-> H+ + Niacin + Ribose 1-phosphate  (cytosol)
   Genes: ADVE02_v2_11845

8. N-Ribosylnicotinamide:orthophosphate ribosyltransferase (rxn01646_c0), EC 2.4.2.1
   Phosphate + N-Ribosylnicotinamide <-> H+ + Nicotinamide + Ribose 1-phosphate  (cytosol)
   Genes: ADVE02_v2_11845

9. Nicotinamide amidohydrolase (rxn00938_c0), EC 3.5.1.4, 3.5.1.19
   H2O + Nicotinamide -> NH3 + Niacin  (cytosol)
   Genes: ADVE02_v2_12603

10. Nicotinate D-ribonucleotide phosphohydrolase (rxn02400_c0), EC 3.1.3.5
   H2O + Nicotinate ribonucleotide <-> Phosphate + Nicotinate D-ribonucleoside  (cytosol)
   Genes: ADVE02_v2_10199

11. ATP:nicotinamide-nucleotide adenylyltransferase (rxn00105_c0), EC 2.7.7.1, 2.7.7.18
   ATP + Nicotinamide ribonucleotide <-> NAD + PPi  (cytosol)
   Genes: ADVE02_v2_30134

12. ATP:NAD+ 2'-phosphotransferase (rxn00077_c0), EC 2.7.1.23
   ATP + NAD <-> NADP + ADP + H+  (cytosol)
   Genes: ADVE02_v2_13233

13. L-aspartate:oxygen oxidoreductase (rxn00338_c0), EC 1.4.3.16
   O2 + L-Aspartate -> H2O2 + H+ + Iminoaspartate  (cytosol)
   Genes: ADVE02_v2_12966

14. glycerone phosphate:iminosuccinate alkyltransferase (cyclizing) (rxn02988_c0), EC 2.5.1.72
   Glycerone-phosphate + Iminoaspartate -> 2 H2O + Phosphate + Quinolinate  (cytosol)
   Genes: ADVE02_v2_12964

15. Nicotinamide ribonucleotide phosphohydrolase (rxn01670_c0), EC 3.1.3.5
   H2O + Nicotinamide ribonucleotide <-> Phosphate + N-Ribosylnicotinamide  (cytosol)
   Genes: ADVE02_v2_10199